A KEGG organism pathway
Organism: Pungitius pungitius (ninespine stickleback) (Eukaryotes > Animals > Fishes > other Teleostei)
Derived from the reference map by orthology, which does not show that the pathway is active here.

Reaction sequence 1:
1) beta-D-Glucose 6-phosphate => D-Glucono-1,5-lactone 6-phosphate. beta-D-Glucose 6-phosphate + NADP+ <=> D-Glucono-1,5-lactone 6-phosphate + NADPH + H+ (R02736, EC 1.1.1.363, 1.1.1.49). Catalysed by glucose-6-phosphate 1-dehydrogenase: g6pd (119222083), 119223332; hexose-6-phosphate dehydrogenase: h6pd (119230052). Alternatively: beta-D-Glucose 6-phosphate + NAD+ <=> D-Glucono-1,5-lactone 6-phosphate + NADH + H+ (R10907, EC 1.1.1.363). Catalysed by glucose-6-phosphate 1-dehydrogenase: g6pd, 119223332.
2) D-Glucono-1,5-lactone 6-phosphate => 6-Phospho-D-gluconate. D-Glucono-1,5-lactone 6-phosphate + H2O <=> 6-Phospho-D-gluconate (R02035, EC 3.1.1.31). Catalysed by 6-phosphogluconolactonase: pgls (119220003); hexose-6-phosphate dehydrogenase: h6pd.
3) 6-Phospho-D-gluconate => D-Ribulose 5-phosphate. 6-Phospho-D-gluconate + NADP+ <=> D-Ribulose 5-phosphate + CO2 + NADPH + H+ (R01528, EC 1.1.1.44). Catalysed by 6-phosphogluconate dehydrogenase: pgd (119222830). Alternatively: 6-Phospho-D-gluconate + NAD+ <=> D-Ribulose 5-phosphate + CO2 + NADH + H+ (R10221, EC 1.1.1.343). Catalysed by 6-phosphogluconate dehydrogenase: pgd.
4) D-Ribulose 5-phosphate <=> D-Xylulose 5-phosphate (R01529, EC 5.1.3.1). Catalysed by ribulose-phosphate 3-epimerase: rpe (119229260).
5) From the product of step 3: D-Ribulose 5-phosphate <=> D-Ribose 5-phosphate. D-Ribose 5-phosphate <=> D-Ribulose 5-phosphate (R01056, EC 5.3.1.6). Catalysed by ribose 5-phosphate isomerase A: rpia (119228057).
6) D-Ribose 5-phosphate + D-Xylulose 5-phosphate <=> Sedoheptulose 7-phosphate + D-Glyceraldehyde 3-phosphate. Sedoheptulose 7-phosphate + D-Glyceraldehyde 3-phosphate <=> D-Ribose 5-phosphate + D-Xylulose 5-phosphate (R01641, EC 2.2.1.1). Catalysed by transketolase: tktb (119222831), 119223483, 119229700.
7) Sedoheptulose 7-phosphate + D-Glyceraldehyde 3-phosphate <=> D-Erythrose 4-phosphate + D-Fructose 6-phosphate (R08575, EC 2.2.1.2). Catalysed by transaldolase: taldo1 (119197241).
8) D-Erythrose 4-phosphate + D-Xylulose 5-phosphate <=> D-Fructose 6-phosphate + D-Glyceraldehyde 3-phosphate. D-Fructose 6-phosphate + D-Glyceraldehyde 3-phosphate <=> D-Erythrose 4-phosphate + D-Xylulose 5-phosphate (R01067, EC 2.2.1.1). Catalysed by transketolase: tktb, 119223483, 119229700.
9) D-Fructose 6-phosphate <=> alpha-D-Glucose 6-phosphate. alpha-D-Glucose 6-phosphate <=> D-Fructose 6-phosphate (R13199, EC 5.3.1.9). Catalysed by glucose-6-phosphate isomerase: gpia (119196390), gpib (119225749).
10) alpha-D-Glucose 6-phosphate <=> beta-D-Glucose 6-phosphate (R02739, EC 5.3.1.9). Catalysed by glucose-6-phosphate isomerase: gpia, gpib.

Reaction sequence 2:
1) alpha-D-Glucose => alpha-D-Glucose 6-phosphate. ATP + alpha-D-Glucose <=> ADP + alpha-D-Glucose 6-phosphate (R01786, EC 2.7.1.1, 2.7.1.2). Catalysed by hexokinase: 119215861, 119217882, hk2 (119225108), hk1 (119226579), 119226591; glucokinase: gck (119225324). Alternatively: alpha-D-Glucose + ADP <=> alpha-D-Glucose 6-phosphate + AMP (R09085, EC 2.7.1.147). Catalysed by ADP-dependent glucokinase: adpgk (119196099), adpgk2 (119224561).
2) alpha-D-Glucose 6-phosphate <=> D-Fructose 6-phosphate. Reaction R13199 (gpia, gpib), as in step 9 of reaction sequence 1.
3) D-Fructose 6-phosphate => D-Fructose 1,6-bisphosphate. ATP + D-Fructose 6-phosphate <=> ADP + D-Fructose 1,6-bisphosphate (R00756, EC 2.7.1.11). Catalysed by 6-phosphofructokinase 1: pfkmb (119194308), pfkpa (119198607), 119209679, pfkma (119222351), pfkla (119228672).
4) D-Fructose 1,6-bisphosphate <=> Glycerone phosphate + D-Glyceraldehyde 3-phosphate (R01068, EC 4.1.2.13). Catalysed by fructose-bisphosphate aldolase, class I: aldob (119210193), aldoab (119212657), aldocb (119215450), aldoca (119218769), 119219981.
5) Glycerone phosphate <=> D-Glyceraldehyde 3-phosphate. D-Glyceraldehyde 3-phosphate <=> Glycerone phosphate (R01015, EC 5.3.1.1). Catalysed by triosephosphate isomerase (TIM): tpi1b (119197274).
6) D-Glyceraldehyde 3-phosphate <=> 3-Phospho-D-glyceroyl phosphate. D-Glyceraldehyde 3-phosphate + Orthophosphate + NAD+ <=> 3-Phospho-D-glyceroyl phosphate + NADH + H+ (R01061, EC 1.2.1.12). Catalysed by glyceraldehyde 3-phosphate dehydrogenase (phosphorylating): gapdh (119197282), 119218998.
7) 3-Phospho-D-glyceroyl phosphate <=> 3-Phospho-D-glycerate. ATP + 3-Phospho-D-glycerate <=> ADP + 3-Phospho-D-glyceroyl phosphate (R01512, EC 2.7.2.3). Catalysed by phosphoglycerate kinase: pgk1 (119215159).
8) 3-Phospho-D-glycerate <=> 2-Phospho-D-glycerate. 2-Phospho-D-glycerate <=> 3-Phospho-D-glycerate (R01518, EC 5.4.2.11). Catalysed by 2,3-bisphosphoglycerate-dependent phosphoglycerate mutase: 119214301, pgam1b (119217426), pgam2 (119227011).
9) 2-Phospho-D-glycerate <=> Phosphoenolpyruvate. 2-Phospho-D-glycerate <=> Phosphoenolpyruvate + H2O (R00658, EC 4.2.1.11). Catalysed by enolase 1/2/3: 119197237, eno1a (119199457), 119218975, eno3 (119221738), eno1b (119229840); enolase 4: eno4 (119214566).
10) Phosphoenolpyruvate => Pyruvate. ATP + Pyruvate <=> ADP + Phosphoenolpyruvate (R00200, EC 2.7.1.40). Catalysed by pyruvate kinase: pkmb (119195793), pklr (119198100), pkma (119226412).

Reaction sequence 3:
1) Acetyl-CoA + Oxaloacetate <=> Citrate. Citrate + CoA <=> Acetyl-CoA + H2O + Oxaloacetate (R00351, EC 2.3.3.1). Catalysed by citrate synthase: cs (119223313).
2) Citrate => Isocitrate. Citrate <=> cis-Aconitate + H2O (R01325, EC 4.2.1.3). Catalysed by aconitate hydratase: aco2 (119213275), 119220655, aco1 (119222215). Then: Isocitrate <=> cis-Aconitate + H2O (R01900, EC 4.2.1.3). Catalysed by aconitate hydratase: aco2, 119220655, aco1. Alternatively: Citrate <=> Isocitrate (R01324, EC 4.2.1.3). Catalysed by aconitate hydratase: aco2, 119220655, aco1.
3) Isocitrate => 2-Oxoglutarate. Isocitrate + NADP+ <=> Oxalosuccinate + NADPH + H+ (R01899, EC 1.1.1.42). Catalysed by isocitrate dehydrogenase: idh2 (119195658), 119196071, idh1 (119228949). Then: Oxalosuccinate <=> 2-Oxoglutarate + CO2 (R00268, EC 1.1.1.42). Catalysed by isocitrate dehydrogenase: idh2, 119196071, idh1. Alternatively: Isocitrate + NADP+ <=> 2-Oxoglutarate + CO2 + NADPH + H+ (R00267, EC 1.1.1.42). Catalysed by isocitrate dehydrogenase: idh2, 119196071, idh1. Alternatively: Isocitrate + NAD+ <=> 2-Oxoglutarate + CO2 + NADH + H+ (R00709, EC 1.1.1.41). Catalysed by isocitrate dehydrogenase (NAD+): idh3a (119195601), 119199445, 119221795, idh3g (119222457), 119229927, idh3b (119230194).
4) 2-Oxoglutarate + Enzyme N6-(lipoyl)lysine => [Dihydrolipoyllysine-residue succinyltransferase] S-succinyldihydrolipoyllysine. 2-Oxoglutarate + Thiamin diphosphate <=> 3-Carboxy-1-hydroxypropyl-ThPP + CO2 (R00621, EC 1.2.4.2). Catalysed by 2-oxoglutarate dehydrogenase E1 component: ogdhl (119214612), ogdha (119224610), ogdhb (119226364). Then: 3-Carboxy-1-hydroxypropyl-ThPP + Enzyme N6-(lipoyl)lysine <=> [Dihydrolipoyllysine-residue succinyltransferase] S-succinyldihydrolipoyllysine + Thiamin diphosphate (R03316, EC 1.2.4.2). Catalysed by 2-oxoglutarate dehydrogenase E1 component: ogdhl, ogdha, ogdhb. Alternatively: 2-Oxoglutarate + Enzyme N6-(lipoyl)lysine <=> [Dihydrolipoyllysine-residue succinyltransferase] S-succinyldihydrolipoyllysine + CO2 (R01700, EC 1.2.4.2). Catalysed by 2-oxoglutarate dehydrogenase E1 component: ogdhl, ogdha, ogdhb.
5) [Dihydrolipoyllysine-residue succinyltransferase] S-succinyldihydrolipoyllysine => Succinyl-CoA + Enzyme N6-(dihydrolipoyl)lysine. Succinyl-CoA + Enzyme N6-(dihydrolipoyl)lysine <=> CoA + [Dihydrolipoyllysine-residue succinyltransferase] S-succinyldihydrolipoyllysine (R02570, EC 2.3.1.61). Catalysed by 2-oxoglutarate dehydrogenase E2 component (dihydrolipoamide succinyltransferase): 119195000, dlst (119227583).
6) Enzyme N6-(dihydrolipoyl)lysine => Enzyme N6-(lipoyl)lysine. Enzyme N6-(dihydrolipoyl)lysine + NAD+ <=> Enzyme N6-(lipoyl)lysine + NADH + H+ (R07618, EC 1.8.1.4). Catalysed by dihydrolipoyl dehydrogenase: dldh (119196422).
7) Succinyl-CoA <=> Succinate. GTP + Succinate + CoA <=> GDP + Orthophosphate + Succinyl-CoA (R00432, EC 6.2.1.4). Catalysed by succinyl-CoA synthetase alpha subunit: suclg1 (119218171); succinyl-CoA synthetase beta subunit: sucla2 (119228819), suclg2 (119229505). Alternatively: ITP + Succinate + CoA <=> IDP + Orthophosphate + Succinyl-CoA (R00727, EC 6.2.1.4). Catalysed by succinyl-CoA synthetase alpha subunit: suclg1; succinyl-CoA synthetase beta subunit: sucla2, suclg2.
8) Succinate <=> Fumarate. Quinone + Succinate <=> Hydroquinone + Fumarate (R02164, EC 1.3.5.1). Catalysed by succinate dehydrogenase (ubiquinone) flavoprotein subunit: sdha (119197378); succinate dehydrogenase (ubiquinone) iron-sulfur subunit: 119221839, sdhb (119229633); succinate dehydrogenase (ubiquinone) cytochrome b560 subunit: sdhc (119207680); succinate dehydrogenase (ubiquinone) membrane anchor subunit: sdhdb (119209128).
9) Fumarate <=> (S)-Malate. (S)-Malate <=> Fumarate + H2O (R01082, EC 4.2.1.2). Catalysed by fumarate hydratase, class II: fh (119216250).
10) (S)-Malate <=> Oxaloacetate. (S)-Malate + NAD+ <=> Oxaloacetate + NADH + H+ (R00342, EC 1.1.1.37). Catalysed by malate dehydrogenase: mdh1ab (119214374), 119218000; malate dehydrogenase: mdh2 (119197152).

Reaction sequence 4:
1) Glycine + Lipoylprotein <=> [Protein]-S8-aminomethyldihydrolipoyllysine + CO2 (R03425, EC 1.4.4.2). Catalysed by glycine cleavage system P protein (glycine dehydrogenase): gldc (119224483).
2) [Protein]-S8-aminomethyldihydrolipoyllysine + Tetrahydrofolate <=> Dihydrolipoylprotein + 5,10-Methylenetetrahydrofolate + Ammonia (R04125, EC 2.1.2.10). Catalysed by glycine cleavage system T protein (aminomethyltransferase): amt (119222144).
3) Dihydrolipoylprotein => Lipoylprotein. Dihydrolipoylprotein + NAD+ <=> Lipoylprotein + NADH + H+ (R03815, EC 1.8.1.4). Catalysed by dihydrolipoyl dehydrogenase: dldh.
4) From the substrate of step 2: Glycine + Tetrahydrofolate => Ammonia + 5,10-Methylenetetrahydrofolate. Glycine + Tetrahydrofolate + NAD+ <=> 5,10-Methylenetetrahydrofolate + Ammonia + CO2 + NADH + H+ (R01221, EC 1.4.1.27). Catalysed by glycine cleavage system P protein (glycine dehydrogenase): gldc; dihydrolipoyl dehydrogenase: dldh; glycine cleavage system T protein (aminomethyltransferase): amt; glycine cleavage system H protein: gcsha (119195507), gcshb (119229923).

Reaction sequence 5:
1) 3-Phospho-D-glycerate => 3-Phosphonooxypyruvate. 3-Phospho-D-glycerate + NAD+ <=> 3-Phosphonooxypyruvate + NADH + H+ (R01513, EC 1.1.1.95). Catalysed by D-3-phosphoglycerate dehydrogenase / 2-oxoglutarate reductase: phgdh (119228392).
2) 3-Phosphonooxypyruvate => O-Phospho-L-serine. O-Phospho-L-serine + 2-Oxoglutarate <=> 3-Phosphonooxypyruvate + L-Glutamate (R04173, EC 2.6.1.52). Catalysed by phosphoserine aminotransferase: psat1 (119225452).
3) O-Phospho-L-serine => L-Serine. O-Phospho-L-serine + H2O <=> L-Serine + Orthophosphate (R00582, EC 3.1.3.3). Catalysed by phosphoserine phosphatase: psph (119221879).

Reaction sequence 6:
1) Propanoyl-CoA => (S)-Methylmalonyl-CoA. ATP + Propanoyl-CoA + HCO3- <=> ADP + Orthophosphate + (S)-Methylmalonyl-CoA (R01859, EC 6.4.1.3). Catalysed by propionyl-CoA carboxylase alpha subunit: pcca (119213997); propionyl-CoA carboxylase beta subunit: pccb (119227464).
2) (S)-Methylmalonyl-CoA => (R)-Methylmalonyl-CoA. (R)-Methylmalonyl-CoA <=> (S)-Methylmalonyl-CoA (R02765, EC 5.1.99.1). Catalysed by methylmalonyl-CoA/ethylmalonyl-CoA epimerase: mcee (119227358).
3) (R)-Methylmalonyl-CoA <=> Succinyl-CoA (R00833, EC 5.4.99.2). Catalysed by methylmalonyl-CoA mutase: mmut (119194986).

Reaction sequence 7 (genes listed for only part of it):
1) CO2 + D-Ribulose 1,5-bisphosphate => 3-Phospho-D-glycerate. Reaction R00024. No gene is listed for this step.
2) 3-Phospho-D-glycerate <=> 3-Phospho-D-glyceroyl phosphate. Reaction R01512 (pgk1), as in step 7 of reaction sequence 2.
3) 3-Phospho-D-glyceroyl phosphate <=> D-Glyceraldehyde 3-phosphate. Reaction R01061 (gapdh, 119218998), as in step 6 of reaction sequence 2.
4) D-Glyceraldehyde 3-phosphate <=> Glycerone phosphate. Reaction R01015 (tpi1b), as in step 5 of reaction sequence 2.
5) D-Glyceraldehyde 3-phosphate + Glycerone phosphate <=> D-Fructose 1,6-bisphosphate. Reaction R01068 (aldob, aldoab, aldocb, aldoca, 119219981), as in step 4 of reaction sequence 2.
6) D-Fructose 1,6-bisphosphate => D-Fructose 6-phosphate. D-Fructose 1,6-bisphosphate + H2O <=> D-Fructose 6-phosphate + Orthophosphate (R00762, EC 3.1.3.11). Catalysed by fructose-1,6-bisphosphatase I: fbp1a (119224902), fbp2 (119224904), 119227055.
7) D-Fructose 6-phosphate + D-Glyceraldehyde 3-phosphate <=> D-Erythrose 4-phosphate + D-Xylulose 5-phosphate. Reaction R01067 (tktb, 119223483, 119229700), as in step 8 of reaction sequence 1.
8) D-Erythrose 4-phosphate + Glycerone phosphate => Sedoheptulose 1,7-bisphosphate. Sedoheptulose 1,7-bisphosphate <=> Glycerone phosphate + D-Erythrose 4-phosphate (R01829, EC 4.1.2.13). Catalysed by fructose-bisphosphate aldolase, class I: aldob, aldoab, aldocb, aldoca, 119219981.
9) From the product of step 7: D-Erythrose 4-phosphate + D-Fructose 6-phosphate <=> Sedoheptulose 7-phosphate + D-Glyceraldehyde 3-phosphate. Reaction R08575 (taldo1), as in step 7 of reaction sequence 1.
10) From the product of step 8: Sedoheptulose 1,7-bisphosphate => Sedoheptulose 7-phosphate. Reaction R01845. No gene is listed for this step.
11) Sedoheptulose 7-phosphate + D-Glyceraldehyde 3-phosphate <=> D-Ribose 5-phosphate + D-Xylulose 5-phosphate. Reaction R01641 (tktb, 119223483, 119229700), as in step 6 of reaction sequence 1.
12) D-Ribose 5-phosphate <=> D-Ribulose 5-phosphate. Reaction R01056 (rpia), as in step 5 of reaction sequence 1.
13) From the product of step 11: D-Xylulose 5-phosphate <=> D-Ribulose 5-phosphate. Reaction R01529 (rpe), as in step 4 of reaction sequence 1.
14) D-Ribulose 5-phosphate => D-Ribulose 1,5-bisphosphate. Reaction R01523. No gene is listed for this step.

Reaction sequence 8 (genes listed for only part of it):
1) D-Ribulose 1,5-bisphosphate => 2-Phosphoglycolate + 3-Phospho-D-glycerate. Reaction R03140. No gene is listed for this step.
2) 2-Phosphoglycolate => Glycolate. 2-Phosphoglycolate + H2O <=> Glycolate + Orthophosphate (R01334, EC 3.1.3.18). Catalysed by phosphoglycolate phosphatase: pgp (119213393).
3) Glycolate + Oxygen <=> Glyoxylate + Hydrogen peroxide (R00475, EC 1.1.3.15). Catalysed by (S)-2-hydroxy-acid oxidase: hao1 (119219872), hao2 (119228952).
4) Hydrogen peroxide => Oxygen. 2 Hydrogen peroxide <=> Oxygen + 2 H2O (R00009, EC 1.11.1.6). Catalysed by catalase: cat (119196562).
5) From the product of step 3: Glyoxylate + L-Glutamate => 2-Oxoglutarate + Glycine. Glycine + 2-Oxoglutarate <=> Glyoxylate + L-Glutamate (R00372, EC 2.6.1.44). Catalysed by alanine-glyoxylate transaminase / (R)-3-amino-2-methylpropionate-pyruvate transaminase: 119226982, 119226992; alanine-glyoxylate transaminase / serine-glyoxylate transaminase / serine-pyruvate transaminase: agxtb (119209223), agxta (119217007).
  Alternative to step 5: Glyoxylate => Glycine. L-Alanine + Glyoxylate <=> Pyruvate + Glycine (R00369, EC 2.6.1.44). Catalysed by alanine-glyoxylate transaminase / (R)-3-amino-2-methylpropionate-pyruvate transaminase: 119226982, 119226992; alanine-glyoxylate transaminase / serine-glyoxylate transaminase / serine-pyruvate transaminase: agxtb, agxta.
6) Glycine => L-Serine. 5,10-Methylenetetrahydrofolate + Glycine + H2O <=> Tetrahydrofolate + L-Serine (R00945, EC 2.1.2.1). Catalysed by glycine hydroxymethyltransferase: shmt2 (119229844).
7) L-Serine + Glyoxylate <=> Hydroxypyruvate + Glycine (R00588, EC 2.6.1.45). Catalysed by alanine-glyoxylate transaminase / serine-glyoxylate transaminase / serine-pyruvate transaminase: agxtb, agxta.
8) Hydroxypyruvate => D-Glycerate. Reaction R01388 or R01392. No gene is listed for this step.
9) D-Glycerate => 3-Phospho-D-glycerate. Reaction R01514. No gene is listed for this step.
10) From the product of step 7: Glycine => Ammonia. Reaction R01221 (gldc, dldh, amt, gcsha, gcshb), as in step 4 of reaction sequence 4.

Reaction sequence 9 (genes listed for only part of it):
1) Propanoyl-CoA => Propenoyl-CoA. Electron-transferring flavoprotein + Propanoyl-CoA <=> Reduced electron-transferring flavoprotein + Propenoyl-CoA (R04432, EC 1.3.8.1). Catalysed by butyryl-CoA dehydrogenase: acads (119227043). Alternatively: Propanoyl-CoA + Oxygen <=> Propenoyl-CoA + Hydrogen peroxide (R12356, EC 1.3.3.6). Catalysed by acyl-CoA oxidase: acox1 (119217344), acox3 (119222684).
2) Propenoyl-CoA => 3-Hydroxypropionyl-CoA. 3-Hydroxypropionyl-CoA <=> Propenoyl-CoA + H2O (R03045, EC 4.2.1.17). Catalysed by enoyl-CoA hydratase: echs1 (119214324).
3) 3-Hydroxypropionyl-CoA => 3-Hydroxypropanoate. 3-Hydroxypropanoate + CoA <=> 3-Hydroxypropionyl-CoA + H2O (R03158, EC 3.1.2.4). Catalysed by 3-hydroxyisobutyryl-CoA hydrolase: hibch (119228651).
4) 3-Hydroxypropanoate => 3-Oxopropanoate. Reaction R01608. No gene is listed for this step.
5) 3-Oxopropanoate => Acetyl-CoA. 3-Oxopropanoate + CoA + NAD+ <=> Acetyl-CoA + CO2 + NADH + H+ (R00705, EC 1.2.1.18, 1.2.1.27). Catalysed by malonate-semialdehyde dehydrogenase (acetylating) / methylmalonate-semialdehyde dehydrogenase: aldh6a1 (119194565). Alternatively: 3-Oxopropanoate + CoA + NADP+ <=> Acetyl-CoA + CO2 + NADPH + H+ (R00706, EC 1.2.1.18). Catalysed by malonate-semialdehyde dehydrogenase (acetylating) / methylmalonate-semialdehyde dehydrogenase: aldh6a1.

Reaction sequence 10 (genes listed for only part of it):
1) Phosphoenolpyruvate => Oxaloacetate. Reaction R00345. No gene is listed for this step.
2) Oxaloacetate <=> L-Aspartate. L-Aspartate + 2-Oxoglutarate <=> Oxaloacetate + L-Glutamate (R00355, EC 2.6.1.1). Catalysed by aspartate aminotransferase, cytoplasmic: got1 (119214194), 119218019, got1l1 (119224573); aspartate aminotransferase, mitochondrial: 119229772.
3) L-Aspartate <=> Oxaloacetate. Reaction R00355 (got1, 119218019, got1l1, 119229772), as in step 2 of reaction sequence 10.
4) Oxaloacetate <=> (S)-Malate. Reaction R00342 (mdh1ab, 119218000, mdh2), as in step 10 of reaction sequence 3.
5) (S)-Malate <=> Pyruvate. (S)-Malate + NAD+ <=> Pyruvate + CO2 + NADH + H+ (R00214, EC 1.1.1.38). Catalysed by malate dehydrogenase (oxaloacetate-decarboxylating): me2 (119225043).
6) Pyruvate <=> L-Alanine. L-Alanine + 2-Oxoglutarate <=> Pyruvate + L-Glutamate (R00258, EC 2.6.1.2). Catalysed by alanine transaminase: si:ch211-217a12.1 (119198412), 119205966, gpt (119209789), 119216614, gpt2 (119225310).
7) L-Alanine <=> Pyruvate. Reaction R00258 (si:ch211-217a12.1, 119205966, gpt, 119216614, gpt2), as in step 6 of reaction sequence 10.
8) Pyruvate => Phosphoenolpyruvate. Reaction R00206. No gene is listed for this step.

Further reactions:
  Crotonoyl-CoA <=> (S)-3-Hydroxybutanoyl-CoA. (S)-3-Hydroxybutanoyl-CoA <=> Crotonoyl-CoA + H2O (R03026, EC 4.2.1.17). Catalysed by enoyl-CoA hydratase: echs1.
  Acetoacetyl-CoA <=> Acetyl-CoA. 2 Acetyl-CoA <=> CoA + Acetoacetyl-CoA (R00238, EC 2.3.1.9). Catalysed by acetyl-CoA C-acetyltransferase: acat2 (119194968), acat1 (119206981).
  (2S)-Ethylmalonyl-CoA <=> (2R)-Ethylmalonyl-CoA (R09979, EC 5.1.99.1). Catalysed by methylmalonyl-CoA/ethylmalonyl-CoA epimerase: mcee.
  Pyruvate => Oxaloacetate. ATP + Pyruvate + HCO3- <=> ADP + Orthophosphate + Oxaloacetate (R00344, EC 6.4.1.1). Catalysed by pyruvate carboxylase: pcxb (119221855).
  D-Glycerate => 2-Phospho-D-glycerate. D-Glycerate + ATP <=> 2-Phospho-D-glycerate + ADP (R08572, EC 2.7.1.165). Catalysed by glycerate 2-kinase: glyctk (119229860).
  Acetate => Acetyl-CoA. ATP + Acetate + CoA <=> AMP + Diphosphate + Acetyl-CoA (R00235, EC 6.2.1.1). Catalysed by acetyl-CoA synthetase: 119194791, 119199465, acss2l (119209607), acss1 (119214542), acss2 (119222281).
  Glycerone => Glycerone phosphate. ATP + Glycerone <=> ADP + Glycerone phosphate (R01011, EC 2.7.1.29). Catalysed by triose/dihydroxyacetone kinase / FAD-AMP lyase (cyclizing): tkfc (119222924).
  (S)-Malate <=> Pyruvate + CO2. (S)-Malate + NADP+ <=> Pyruvate + CO2 + NADPH + H+ (R00216, EC 1.1.1.40). Catalysed by malate dehydrogenase (oxaloacetate-decarboxylating)(NADP+): me1 (119197856), me3 (119229153).
  D-Ribose 5-phosphate <=> 5-Phospho-alpha-D-ribose 1-diphosphate. ATP + D-Ribose 5-phosphate <=> AMP + 5-Phospho-alpha-D-ribose 1-diphosphate (R01049, EC 2.7.6.1). Catalysed by ribose-phosphate pyrophosphokinase: 119199002, prps1b (119211137).
  2-Oxoglutarate <=> L-Glutamate. L-Glutamate + NADP+ + H2O <=> 2-Oxoglutarate + Ammonia + NADPH + H+ (R00248, EC 1.4.1.3). Catalysed by glutamate dehydrogenase (NAD(P)+): glud1b (119212761), 119213933.
  Pyruvate => Acetyl-CoA. Pyruvate + CoA + NAD+ <=> Acetyl-CoA + CO2 + NADH + H+ (R00209, EC 1.2.1.104). Catalysed by pyruvate dehydrogenase E1 component subunit alpha: pdha1b (119198992), pdha1a (119215075); pyruvate dehydrogenase E1 component subunit beta: pdhb (119230213); dihydrolipoyl dehydrogenase: dldh; pyruvate dehydrogenase E2 component (dihydrolipoyllysine-residue acetyltransferase): dlat (119215505).
  Butanoyl-CoA => Crotonoyl-CoA. Butanoyl-CoA + FAD <=> FADH2 + Crotonoyl-CoA (R01175, EC 1.3.3.6, 1.3.8.1). Catalysed by acyl-CoA oxidase: acox1, acox3; butyryl-CoA dehydrogenase: acads.
  2-Oxoglutarate => Succinyl-CoA. 2-Oxoglutarate + CoA + NAD+ <=> Succinyl-CoA + CO2 + NADH + H+ (R08549, EC 1.2.1.105). Catalysed by 2-oxoglutarate dehydrogenase E1 component: ogdhl, ogdha, ogdhb; dihydrolipoyl dehydrogenase: dldh; 2-oxoglutarate dehydrogenase E2 component (dihydrolipoamide succinyltransferase): 119195000, dlst.
  alpha-D-Glucose 6-phosphate <=> beta-D-Fructose 6-phosphate (R02740, EC 5.3.1.9). Catalysed by glucose-6-phosphate isomerase: gpia, gpib.
  L-Serine => Ammonia + Pyruvate. L-Serine <=> Pyruvate + Ammonia (R00220, EC 4.3.1.17, 4.3.1.19). Catalysed by threonine dehydratase: 119213879; L-serine/L-threonine ammonia-lyase: 119224582, sdsl (119228165).
  Ammonia => Carbamoyl phosphate. 2 ATP + Ammonia + CO2 + H2O <=> 2 ADP + Orthophosphate + Carbamoyl phosphate (R00149, EC 6.3.4.16). Catalysed by carbamoyl-phosphate synthase (ammonia): cps1 (119229014).
  D-Gluconic acid => 6-Phospho-D-gluconate. ATP + D-Gluconic acid <=> ADP + 6-Phospho-D-gluconate (R01737, EC 2.7.1.12). Catalysed by gluconokinase: 119225642.
  Formaldehyde => Formate. S-Formylglutathione + H2O <=> Formate + Glutathione (R00527, EC 3.1.2.12). Catalysed by S-formylglutathione hydrolase: esd (119228430).
  Formaldehyde => Formate. S-(Hydroxymethyl)glutathione + NAD+ <=> S-Formylglutathione + NADH + H+ (R06983, EC 1.1.1.284). Catalysed by S-(hydroxymethyl)glutathione dehydrogenase / alcohol dehydrogenase: 119210761, 119210763, 119227321, 119227322.
  D-Glucono-1,5-lactone => D-Gluconic acid. D-Glucono-1,5-lactone + H2O <=> D-Gluconic acid (R01519, EC 3.1.1.17). Catalysed by gluconolactonase: rgn (119215390).

The pathway described above: Carbon metabolism - Pungitius pungitius (ninespine stickleback)
KEGG pathway ppug01200
Class: Pathway map

Carbon metabolism is the most basic aspect of life. This map presents an overall view of central carbon metabolism, where the number of carbons is shown for each compound denoted by a circle, excluding a cofactor (CoA, CoM, THF, or THMPT) that is replaced by an asterisk. The map contains carbon utilization pathways of glycolysis (map00010), pentose phosphate pathway (map00030), and citrate cycle (map00020), and six known carbon fixation pathways (map00710 and map00720) as well as some pathways of methane metabolism (map00680). The six carbon fixation pathways are: (1) reductive pentose phosphate cycle (Calvin cycle) in plants and cyanobacteria that perform oxygenic photosynthesis, (2) reductive citrate cycle in photosynthetic green sulfur bacteria and some chemolithoautotrophs, (3) 3-hydroxypropionate bi-cycle in photosynthetic green nonsulfur bacteria, two variants of 4-hydroxybutyrate pathways in Crenarchaeota called (4) hydroxypropionate-hydroxybutyrate cycle and (5) dicarboxylate-hydroxybutyrate cycle, and (6) reductive acetyl-CoA pathway in methanogenic bacteria.

Modules complete in this genome:
  Serine biosynthesis, glycerate-3P => serine (M00020)
  Citrate cycle, first carbon oxidation, oxaloacetate => 2-oxoglutarate (M00010)
  Citrate cycle, second carbon oxidation, 2-oxoglutarate => oxaloacetate (M00011)
  Glycolysis, core module involving three-carbon compounds (M00002)
  Pentose phosphate pathway (Pentose phosphate cycle) (M00004)
  PRPP biosynthesis, ribose-5P => PRPP (M00005)
  Pentose phosphate pathway, oxidative phase, glucose-6P => ribulose-5P (M00006)
  Glycolysis (Embden-Meyerhof pathway), glucose => pyruvate (M00001)
  Pentose phosphate pathway, non-oxidative phase, fructose-6P => ribose-5P (M00007)
  Citrate cycle (TCA cycle, Krebs cycle) (M00009)
  Propanoyl-CoA metabolism, propanoyl-CoA => succinyl-CoA (M00741)
  Glycine cleavage system (M00621)
  Pyruvate oxidation, pyruvate => acetyl-CoA (M00307)
